One subsystem of EMBL GEMs Bifidobacterium longum NCC2705, a genome-scale metabolic model of Bifidobacterium longum NCC2705: 3 reactions and 5 genes.
The model file names no subsystems; reactions are grouped by the subsystem or pathway that their identifiers have in BiGG, VMH, KEGG or MetaCyc, so a group may be only a fragment of its pathway.

- ATP [cytosol] + H2O [cytosol] + Calcium [extracellular space] -> ADP [cytosol] + Calcium [cytosol] + H+ [cytosol] + Phosphate [cytosol]. Calcium transport via ABC system (EC 3.6.3.8), encoded by NP_695868.1.
- H+ + NADPH + Ubiquinone-8 -> NADP+ + Ubiquinol-8 in the cytosol. NADPH Quinone Reductase (Ubiquinone-8), encoded by NP_696302.1.
- H+ + NADPH + Oxidized thioredoxin -> NADP+ + Reduced thioredoxin in the cytosol. Thioredoxin reductase (NADPH) (EC 1.8.1.9), encoded by NP_695801.1 or NP_695835.1 or NP_696396.1.

Genes: NP_695868.1, NP_696302.1, NP_695801.1, NP_695835.1, NP_696396.1

Subsystem: Oxidative Phosphorylation